One subsystem of Model Exported from COBRA Toolbox (hongzhonglu/yeast_GEM_multi_omics_analysis), a genome-scale metabolic model of Saccharomyces cerevisiae S288C: 10 reactions and 11 genes.

- 2-dehydropantoate + H+ + NADPH => (R)-pantoate + NADP(+) in the cytoplasm. 2-dehydropantoate 2-reductase, encoded by PAN5.
- (R)-pantoate + ATP + beta-alanine => (R)-pantothenate + AMP + diphosphate + H+ in the cytoplasm. pantothenate synthase, encoded by PAN6.
- (R)-pantothenate + ATP => (R)-4'-phosphopantothenic acid + ADP + H+ in the cytoplasm. pantothenate kinase, encoded by CAB1.
- (R)-4'-phosphopantothenic acid + CTP + L-cysteine => CMP + diphosphate + H+ + N-[(R)-4-phosphonopantothenoyl]-L-cysteine in the cytoplasm. phosphopantothenate-cysteine ligase, encoded by CAB2.
- H+ + N-[(R)-4-phosphonopantothenoyl]-L-cysteine => CO2 + pantetheine 4'-phosphate in the cytoplasm. phosphopantothenoylcysteine decarboxylase, encoded by CAB3 and SIS2 and VHS3.
- ATP + H+ + pantetheine 4'-phosphate => 3'-dephospho-CoA + diphosphate in the cytoplasm. pantetheine-phosphate adenylyltransferase, encoded by CAB4.
- 3'-dephospho-CoA + ATP => ADP + CoA + H+ in the cytoplasm. dephospho-CoA kinase, encoded by CAB5.
- 3-methyl-2-oxobutanoate + 5,10-methylenetetrahydrofolate + H2O => 2-dehydropantoate + THF in the cytoplasm. 3-methyl-2-oxobutanoate hydroxymethyltransferase, encoded by ECM31.
- CoA + H2O => adenosine 3',5'-bismonophosphate + 2 H+ + pantetheine 4'-phosphate in the cytoplasm. acyl carrier protein synthase, encoded by PPT2.
- ATP + H+ + pantetheine 4'-phosphate => 3'-dephospho-CoA + diphosphate in the cytoplasm. panthetheine-phosphate adenylyltransferase, no gene assigned.

Subsystem: Pantothenate and coa biosynthesis